MetaCyc:pyrimidine salvage pathway in an organism or community that the file does not name
Subsystem of Model Exported from COBRA Toolbox (emilpaulitz/PCM), a genome-scale metabolic model of an organism or community that the file does not name. It holds 4 reactions and 3 genes.

- Uridine + Guanosine triphosphate + 4.70573 prot_Q9LK34 => H+, proton + Uridine 5-phosphate + Guanosine diphosphate in the chloroplast. GTP:uridine 5'-phosphotransferase (EC 2.7.1.48), encoded by At3g27190. Imported from aragem model, gpr from Uniprot
- Diphosphate, Pyrophosphate + Uridine 5-phosphate + 1.46607 prot_Q9M336 => 5-Phosphoribosyl 1-pyrophosphate + Uracil in the chloroplast. UMP:diphosphate phospho-alpha-D-ribosyltransferase (EC 2.4.2.9), encoded by At3g53900.
- 5-Phosphoribosyl 1-pyrophosphate + Uracil + 1.46607 prot_Q9M336 => Diphosphate, Pyrophosphate + Uridine 5-phosphate in the chloroplast. UMP:diphosphate phospho-alpha-D-ribosyltransferase (reversible) (EC 2.4.2.9), encoded by At3g53900.
- Uridine + Guanosine triphosphate + 4.72483 prot_Q9FKS0 => H+, proton + Uridine 5-phosphate + Guanosine diphosphate in the chloroplast. GTP:uridine 5'-phosphotransferase (EC 2.7.1.48), encoded by At5g40870. Imported from aragem model, gpr from Uniprot

Genes: At3g53900, At3g27190, At5g40870